One subsystem of Lactobacillus aviarius strain UMNLAv5 (Tjmoutinho/Lactobacillus), a genome-scale metabolic model of Ligilactobacillus aviarius: 3 reactions and 4 genes.
The model file names no subsystems; reactions are grouped by the subsystem or pathway that their identifiers have in BiGG, VMH, KEGG or MetaCyc, so a group may be only a fragment of its pathway.

- H2O + Inositol 3-phosphate => Phosphate + L-Inositol in the cytosol. 1D-myo-Inositol 3-phosphate phosphohydrolase (EC 3.1.3.25), encoded by 1606__SBML_DOT2SBML_DOT__peg_._1345.
- ATP + Streptomycin <=> ADP + Streptomycin 6-phosphate in the cytosol. ATP:streptomycin 6-phosphotransferase (EC 2.7.1.72), encoded by 1606__SBML_DOT2SBML_DOT__peg_._165 or 1606__SBML_DOT2SBML_DOT__peg_._996.
- ATP + D-Glucose <=> ADP + H+ + D-glucose-6-phosphate in the cytosol. ATP:D-glucose 6-phosphotransferase (EC 2.7.1.1, 2.7.1.2), encoded by 1606__SBML_DOT2SBML_DOT__peg_._661.

Genes: 1606__SBML_DOT2SBML_DOT__peg_._1345, 1606__SBML_DOT2SBML_DOT__peg_._165, 1606__SBML_DOT2SBML_DOT__peg_._996, 1606__SBML_DOT2SBML_DOT__peg_._661

Subsystem: Streptomycin biosynthesis